Biosynthesis of amino acids - Pantoea rwandensis
KEGG pathway kln01230
Organism: Pantoea rwandensis (Prokaryotes > Bacteria > Enterobacteria > Pantoea)
Projected from a reference pathway through KEGG orthologs, so not all of it need apply to this organism.
Class: Pathway map

This map presents a modular architecture of the biosynthesis pathways of twenty amino acids, which may be viewed as consisting of the core part and its extensions. The core part is the KEGG module for conversion of three-carbon compounds from glyceraldehyde-3P to pyruvate, together with the pathways around serine and glycine. This KEGG module is the most conserved one in the KEGG MODULE database and is found in almost all the completely sequenced genomes. The extensions are the pathways containing the reaction modules RM001, RM033, RM032, and RM002 for biosynthesis of branched-chain amino acids (left) and basic amino acids (bottom), and the pathways for biosynthesis of histidine and aromatic amino acids (top right). It is interesting to note that the so-called essential amino acids that cannot be synthesized in human and other organisms generally appear in these extensions. Furthermore, the bottom extension of basic amino acids appears to be most divergent containing multiple pathways for lysine biosynthesis and multiple gene sets for arginine biosynthesis.

## Valine/isoleucine biosynthesis, pyruvate => valine / 2-oxobutanoate => isoleucine (module M00019, complete in this genome)
Step 1: Pyruvate => (S)-2-Acetolactate. (S)-2-Acetolactate + CO2 <=> 2 Pyruvate (R00226, EC 2.2.1.6). Catalysed by acetolactate synthase I/II/III large subunit: LH22_03135, LH22_18945; acetolactate synthase I/III small subunit: ilvH (LH22_18940); acetolactate synthase II small subunit: ilvM (LH22_03140).
Step 2: (S)-2-Acetolactate <=> 3-Hydroxy-3-methyl-2-oxobutanoic acid (R05071, EC 1.1.1.86). Catalysed by ketol-acid reductoisomerase: LH22_03165.
Step 3: 3-Hydroxy-3-methyl-2-oxobutanoic acid => (R)-2,3-Dihydroxy-3-methylbutanoate. (R)-2,3-Dihydroxy-3-methylbutanoate + NADP+ <=> 3-Hydroxy-3-methyl-2-oxobutanoic acid + NADPH + H+ (R04440, EC 1.1.1.86). Catalysed by ketol-acid reductoisomerase: LH22_03165.
* Alternative to steps 2-3: (S)-2-Acetolactate => (R)-2,3-Dihydroxy-3-methylbutanoate. (R)-2,3-Dihydroxy-3-methylbutanoate + NADP+ <=> (S)-2-Acetolactate + NADPH + H+ (R04439, EC 1.1.1.86). Catalysed by ketol-acid reductoisomerase: LH22_03165.
Step 4: (R)-2,3-Dihydroxy-3-methylbutanoate => 3-Methyl-2-oxobutanoic acid. (R)-2,3-Dihydroxy-3-methylbutanoate <=> 3-Methyl-2-oxobutanoic acid + H2O (R04441, EC 4.2.1.9). Catalysed by dihydroxy-acid dehydratase: LH22_03150.
Step 5: 3-Methyl-2-oxobutanoic acid <=> L-Valine. L-Valine + 2-Oxoglutarate <=> 3-Methyl-2-oxobutanoic acid + L-Glutamate (R01214, EC 2.6.1.42). Catalysed by branched-chain amino acid aminotransferase: LH22_03145.
Step 6: New starting compound: 2-Oxobutanoate => (S)-2-Aceto-2-hydroxybutanoate. Pyruvate + 2-Oxobutanoate <=> (S)-2-Aceto-2-hydroxybutanoate + CO2 (R08648, EC 2.2.1.6). Catalysed by acetolactate synthase I/II/III large subunit: LH22_03135, LH22_18945; acetolactate synthase I/III small subunit: ilvH; acetolactate synthase II small subunit: ilvM.
Step 7: (S)-2-Aceto-2-hydroxybutanoate <=> (R)-3-Hydroxy-3-methyl-2-oxopentanoate (R05069, EC 1.1.1.86). Catalysed by ketol-acid reductoisomerase: LH22_03165.
Step 8: (R)-3-Hydroxy-3-methyl-2-oxopentanoate => (R)-2,3-Dihydroxy-3-methylpentanoate. (R)-2,3-Dihydroxy-3-methylpentanoate + NADP+ <=> (R)-3-Hydroxy-3-methyl-2-oxopentanoate + NADPH + H+ (R05068, EC 1.1.1.86). Catalysed by ketol-acid reductoisomerase: LH22_03165.
Step 9: (R)-2,3-Dihydroxy-3-methylpentanoate => (S)-3-Methyl-2-oxopentanoic acid. (R)-2,3-Dihydroxy-3-methylpentanoate <=> (S)-3-Methyl-2-oxopentanoic acid + H2O (R05070, EC 4.2.1.9). Catalysed by dihydroxy-acid dehydratase: LH22_03150.
Step 10: (S)-3-Methyl-2-oxopentanoic acid <=> L-Isoleucine. L-Isoleucine + 2-Oxoglutarate <=> (S)-3-Methyl-2-oxopentanoic acid + L-Glutamate (R02199, EC 2.6.1.42). Catalysed by branched-chain amino acid aminotransferase: LH22_03145.

## Lysine biosynthesis, succinyl-DAP pathway, aspartate => lysine (module M00016, complete in this genome)
Step 1: L-Aspartate => 4-Phospho-L-aspartate. ATP + L-Aspartate <=> ADP + 4-Phospho-L-aspartate (R00480, EC 2.7.2.4). Catalysed by aspartate kinase: LH22_00995; bifunctional aspartokinase / homoserine dehydrogenase 1: thrA (LH22_19160); bifunctional aspartokinase / homoserine dehydrogenase 2: metL (LH22_03010).
Step 2: 4-Phospho-L-aspartate => L-Aspartate 4-semialdehyde. L-Aspartate 4-semialdehyde + Orthophosphate + NADP+ <=> 4-Phospho-L-aspartate + NADPH + H+ (R02291, EC 1.2.1.11). Catalysed by aspartate-semialdehyde dehydrogenase: LH22_00980.
Step 3: L-Aspartate 4-semialdehyde => (2S,4S)-4-Hydroxy-2,3,4,5-tetrahydrodipicolinate. L-Aspartate 4-semialdehyde + Pyruvate <=> (2S,4S)-4-Hydroxy-2,3,4,5-tetrahydrodipicolinate + H2O (R10147, EC 4.3.3.7). Catalysed by 4-hydroxy-tetrahydrodipicolinate synthase: LH22_08130, LH22_18705.
Step 4: (2S,4S)-4-Hydroxy-2,3,4,5-tetrahydrodipicolinate => 2,3,4,5-Tetrahydrodipicolinate. 2,3,4,5-Tetrahydrodipicolinate + NAD+ + H2O <=> (2S,4S)-4-Hydroxy-2,3,4,5-tetrahydrodipicolinate + NADH + H+ (R04198, EC 1.17.1.8). Catalysed by 4-hydroxy-tetrahydrodipicolinate reductase: LH22_19075. Alternatively: 2,3,4,5-Tetrahydrodipicolinate + NADP+ + H2O <=> (2S,4S)-4-Hydroxy-2,3,4,5-tetrahydrodipicolinate + NADPH + H+ (R04199, EC 1.17.1.8). Catalysed by 4-hydroxy-tetrahydrodipicolinate reductase: LH22_19075.
Step 5: 2,3,4,5-Tetrahydrodipicolinate => N-Succinyl-2-L-amino-6-oxoheptanedioate. Succinyl-CoA + 2,3,4,5-Tetrahydrodipicolinate + H2O <=> CoA + N-Succinyl-2-L-amino-6-oxoheptanedioate (R04365, EC 2.3.1.117). Catalysed by 2,3,4,5-tetrahydropyridine-2,6-dicarboxylate N-succinyltransferase: dapD (LH22_18510).
Step 6: N-Succinyl-2-L-amino-6-oxoheptanedioate => N-Succinyl-LL-2,6-diaminoheptanedioate. N-Succinyl-LL-2,6-diaminoheptanedioate + 2-Oxoglutarate <=> N-Succinyl-2-L-amino-6-oxoheptanedioate + L-Glutamate (R04475, EC 2.6.1.17). Catalysed by acetylornithine/N-succinyldiaminopimelate aminotransferase: argD (LH22_03960).
Step 7: N-Succinyl-LL-2,6-diaminoheptanedioate => LL-2,6-Diaminoheptanedioate. N-Succinyl-LL-2,6-diaminoheptanedioate + H2O <=> Succinate + LL-2,6-Diaminoheptanedioate (R02734, EC 3.5.1.18). Catalysed by succinyl-diaminopimelate desuccinylase: LH22_08165.
Step 8: LL-2,6-Diaminoheptanedioate <=> meso-2,6-Diaminoheptanedioate (R02735, EC 5.1.1.7). Catalysed by diaminopimelate epimerase: dapF (LH22_01450).
Step 9: meso-2,6-Diaminoheptanedioate => L-Lysine. meso-2,6-Diaminoheptanedioate <=> L-Lysine + CO2 (R00451, EC 4.1.1.20). Catalysed by diaminopimelate decarboxylase: LH22_06600.

## Methionine biosynthesis, aspartate => homoserine => methionine (module M00017, complete in this genome)
Step 1: L-Aspartate => 4-Phospho-L-aspartate. Reaction R00480 (LH22_00995, thrA, metL), as in step 1 of module M00016.
Step 2: 4-Phospho-L-aspartate => L-Aspartate 4-semialdehyde. Reaction R02291 (LH22_00980), as in step 2 of module M00016.
Step 3: L-Aspartate 4-semialdehyde => L-Homoserine. L-Homoserine + NAD+ <=> L-Aspartate 4-semialdehyde + NADH + H+ (R01773, EC 1.1.1.3). Catalysed by bifunctional aspartokinase / homoserine dehydrogenase 1: thrA; bifunctional aspartokinase / homoserine dehydrogenase 2: metL. Alternatively: L-Homoserine + NADP+ <=> L-Aspartate 4-semialdehyde + NADPH + H+ (R01775, EC 1.1.1.3). Catalysed by bifunctional aspartokinase / homoserine dehydrogenase 1: thrA; bifunctional aspartokinase / homoserine dehydrogenase 2: metL.
Step 4: L-Homoserine => O-Succinyl-L-homoserine. Succinyl-CoA + L-Homoserine <=> CoA + O-Succinyl-L-homoserine (R01777, EC 2.3.1.46). Catalysed by homoserine O-succinyltransferase/O-acetyltransferase: LH22_01050.
Step 5: O-Succinyl-L-homoserine => L-Cystathionine. O-Succinyl-L-homoserine + L-Cysteine <=> L-Cystathionine + Succinate (R03260, EC 2.5.1.48). Catalysed by cystathionine gamma-synthase: LH22_03005.
Step 6: From the product of step 3: L-Homoserine => O-Phospho-L-homoserine. ATP + L-Homoserine <=> ADP + O-Phospho-L-homoserine (R01771, EC 2.7.1.39). Catalysed by homoserine kinase: LH22_19155.
Step 7: O-Phospho-L-homoserine => L-Cystathionine. Reaction R13363. No gene is listed for this step.
Step 8: L-Cystathionine => L-Homocysteine. L-Cystathionine + H2O <=> L-Homocysteine + Ammonia + Pyruvate (R01286, EC 4.4.1.13). Catalysed by cysteine-S-conjugate beta-lyase: LH22_05515; cysteine-S-conjugate beta-lyase: LH22_13515.
Step 9: L-Homocysteine => L-Methionine. 5-Methyltetrahydrofolate + L-Homocysteine <=> Tetrahydrofolate + L-Methionine (R00946, EC 2.1.1.13). Catalysed by 5-methyltetrahydrofolate--homocysteine methyltransferase: metH (LH22_01025). Alternatively: 5-Methyltetrahydropteroyltri-L-glutamate + L-Homocysteine <=> Tetrahydropteroyltri-L-glutamate + L-Methionine (R04405, EC 2.1.1.14). Catalysed by 5-methyltetrahydropteroyltriglutamate--homocysteine methyltransferase: LH22_01355, LH22_10920.

## Histidine biosynthesis, PRPP => histidine (module M00026, complete in this genome)
Step 1: 5-Phospho-alpha-D-ribose 1-diphosphate => 1-(5-Phospho-D-ribosyl)-ATP. 1-(5-Phospho-D-ribosyl)-ATP + Diphosphate <=> ATP + 5-Phospho-alpha-D-ribose 1-diphosphate (R01071, EC 2.4.2.17). Catalysed by ATP phosphoribosyltransferase: hisG (LH22_09795).
Step 2: 1-(5-Phospho-D-ribosyl)-ATP => Phosphoribosyl-AMP. 1-(5-Phospho-D-ribosyl)-ATP + H2O <=> Phosphoribosyl-AMP + Diphosphate (R04035, EC 3.6.1.31). Catalysed by phosphoribosyl-AMP cyclohydrolase / phosphoribosyl-ATP pyrophosphohydrolase: LH22_09760.
Step 3: Phosphoribosyl-AMP => 5-(5-Phospho-D-ribosylaminoformimino)-1-(5-phosphoribosyl)-imidazole-4-carboxamide. Phosphoribosyl-AMP + H2O <=> 5-(5-Phospho-D-ribosylaminoformimino)-1-(5-phosphoribosyl)-imidazole-4-carboxamide (R04037, EC 3.5.4.19). Catalysed by phosphoribosyl-AMP cyclohydrolase / phosphoribosyl-ATP pyrophosphohydrolase: LH22_09760.
Step 4: 5-(5-Phospho-D-ribosylaminoformimino)-1-(5-phosphoribosyl)-imidazole-4-carboxamide <=> N-(5'-Phospho-D-1'-ribulosylformimino)-5-amino-1-(5''-phospho-D-ribosyl)-4-imidazolecarboxamide (R04640, EC 5.3.1.16). Catalysed by phosphoribosylformimino-5-aminoimidazole carboxamide ribotide isomerase: LH22_09770.
Step 5: N-(5'-Phospho-D-1'-ribulosylformimino)-5-amino-1-(5''-phospho-D-ribosyl)-4-imidazolecarboxamide => D-erythro-1-(Imidazol-4-yl)glycerol 3-phosphate. N-(5'-Phospho-D-1'-ribulosylformimino)-5-amino-1-(5''-phospho-D-ribosyl)-4-imidazolecarboxamide + L-Glutamine <=> D-erythro-1-(Imidazol-4-yl)glycerol 3-phosphate + 1-(5'-Phosphoribosyl)-5-amino-4-imidazolecarboxamide + L-Glutamate (R04558, EC 4.3.2.10). Catalysed by imidazole glycerol-phosphate synthase subunit HisF: LH22_09765; imidazole glycerol-phosphate synthase subunit HisH: hisH (LH22_09775).
Step 6: D-erythro-1-(Imidazol-4-yl)glycerol 3-phosphate => 3-(Imidazol-4-yl)-2-oxopropyl phosphate. D-erythro-1-(Imidazol-4-yl)glycerol 3-phosphate <=> 3-(Imidazol-4-yl)-2-oxopropyl phosphate + H2O (R03457, EC 4.2.1.19). Catalysed by imidazoleglycerol-phosphate dehydratase / histidinol-phosphatase: LH22_09780.
Step 7: 3-(Imidazol-4-yl)-2-oxopropyl phosphate => L-Histidinol phosphate. L-Histidinol phosphate + 2-Oxoglutarate <=> 3-(Imidazol-4-yl)-2-oxopropyl phosphate + L-Glutamate (R03243, EC 2.6.1.9). Catalysed by histidinol-phosphate aminotransferase: LH22_09785.
Step 8: L-Histidinol phosphate => L-Histidinol. L-Histidinol phosphate + H2O <=> L-Histidinol + Orthophosphate (R03013, EC 3.1.3.15). Catalysed by imidazoleglycerol-phosphate dehydratase / histidinol-phosphatase: LH22_09780; histidinol-phosphatase: LH22_15820.
Step 9: L-Histidinol => L-Histidinal. L-Histidinol + NAD+ <=> L-Histidinal + NADH + H+ (R03012, EC 1.1.1.23). Catalysed by histidinol dehydrogenase: hisD (LH22_09790).
Step 10: L-Histidinal => L-Histidine. L-Histidinal + H2O + NAD+ <=> L-Histidine + NADH + H+ (R01163, EC 1.1.1.23). Catalysed by histidinol dehydrogenase: hisD.

## Shikimate pathway, phosphoenolpyruvate + erythrose-4P => chorismate (module M00022, complete in this genome)
Step 1: Phosphoenolpyruvate + D-Erythrose 4-phosphate => 2-Dehydro-3-deoxy-D-arabino-heptonate 7-phosphate. Phosphoenolpyruvate + D-Erythrose 4-phosphate + H2O <=> 2-Dehydro-3-deoxy-D-arabino-heptonate 7-phosphate + Orthophosphate (R01826, EC 2.5.1.54). Catalysed by 3-deoxy-7-phosphoheptulonate synthase: LH22_07305, LH22_13925, LH22_16470.
Step 2: 2-Dehydro-3-deoxy-D-arabino-heptonate 7-phosphate => 3-Dehydroquinate. 2-Dehydro-3-deoxy-D-arabino-heptonate 7-phosphate <=> 3-Dehydroquinate + Orthophosphate (R03083, EC 4.2.3.4). Catalysed by 3-dehydroquinate synthase: aroB (LH22_03880).
Step 3: 3-Dehydroquinate => 3-Dehydroshikimate. 3-Dehydroquinate <=> 3-Dehydroshikimate + H2O (R03084, EC 4.2.1.10). Catalysed by 3-dehydroquinate dehydratase II: LH22_04410.
Step 4: 3-Dehydroshikimate => Shikimate. Shikimate + NADP+ <=> 3-Dehydroshikimate + NADPH + H+ (R02413, EC 1.1.1.25). Catalysed by shikimate dehydrogenase: LH22_04305.
Step 5: Shikimate => Shikimate 3-phosphate. ATP + Shikimate <=> ADP + Shikimate 3-phosphate (R02412, EC 2.7.1.71). Catalysed by shikimate kinase: aroK (LH22_03875), LH22_17850.
Step 6: Shikimate 3-phosphate => 5-O-(1-Carboxyvinyl)-3-phosphoshikimate. Phosphoenolpyruvate + Shikimate 3-phosphate <=> Orthophosphate + 5-O-(1-Carboxyvinyl)-3-phosphoshikimate (R03460, EC 2.5.1.19). Catalysed by 3-phosphoshikimate 1-carboxyvinyltransferase: LH22_15575.
Step 7: 5-O-(1-Carboxyvinyl)-3-phosphoshikimate => Chorismate. 5-O-(1-Carboxyvinyl)-3-phosphoshikimate <=> Chorismate + Orthophosphate (R01714, EC 4.2.3.5). Catalysed by chorismate synthase: LH22_08710.

## Tryptophan biosynthesis, chorismate => tryptophan (module M00023, complete in this genome)
Step 1: Chorismate => Anthranilate. Chorismate + Ammonia <=> Anthranilate + Pyruvate + H2O (R00985, EC 4.1.3.27). Catalysed by anthranilate synthase component I: LH22_11845; anthranilate synthase component II: LH22_11840. Alternatively: Chorismate + L-Glutamine <=> Anthranilate + Pyruvate + L-Glutamate (R00986, EC 4.1.3.27). Catalysed by anthranilate synthase component I: LH22_11845; anthranilate synthase component II: LH22_11840.
Step 2: Anthranilate => N-(5-Phospho-D-ribosyl)anthranilate. N-(5-Phospho-D-ribosyl)anthranilate + Diphosphate <=> Anthranilate + 5-Phospho-alpha-D-ribose 1-diphosphate (R01073, EC 2.4.2.18). Catalysed by anthranilate phosphoribosyltransferase: LH22_11835.
Step 3: N-(5-Phospho-D-ribosyl)anthranilate <=> 1-(2-Carboxyphenylamino)-1-deoxy-D-ribulose 5-phosphate (R03509, EC 5.3.1.24). Catalysed by indole-3-glycerol phosphate synthase / phosphoribosylanthranilate isomerase: LH22_11830.
Step 4: 1-(2-Carboxyphenylamino)-1-deoxy-D-ribulose 5-phosphate => Indoleglycerol phosphate. 1-(2-Carboxyphenylamino)-1-deoxy-D-ribulose 5-phosphate <=> Indoleglycerol phosphate + CO2 + H2O (R03508, EC 4.1.1.48). Catalysed by indole-3-glycerol phosphate synthase / phosphoribosylanthranilate isomerase: LH22_11830.
Step 5: Indoleglycerol phosphate => L-Tryptophan. L-Serine + Indoleglycerol phosphate <=> L-Tryptophan + D-Glyceraldehyde 3-phosphate + H2O (R02722, EC 4.2.1.20). Catalysed by tryptophan synthase alpha chain: LH22_11820; tryptophan synthase beta chain: LH22_11825.

## Glycolysis, core module involving three-carbon compounds (module M00002, complete in this genome)
Step 1: Glycerone phosphate <=> D-Glyceraldehyde 3-phosphate. D-Glyceraldehyde 3-phosphate <=> Glycerone phosphate (R01015, EC 5.3.1.1). Catalysed by triosephosphate isomerase (TIM): LH22_02925.
Step 2: D-Glyceraldehyde 3-phosphate <=> 3-Phospho-D-glyceroyl phosphate. D-Glyceraldehyde 3-phosphate + Orthophosphate + NAD+ <=> 3-Phospho-D-glyceroyl phosphate + NADH + H+ (R01061, EC 1.2.1.12). Catalysed by glyceraldehyde 3-phosphate dehydrogenase (phosphorylating): LH22_10880, LH22_11610.
Step 3: 3-Phospho-D-glyceroyl phosphate <=> 3-Phospho-D-glycerate. ATP + 3-Phospho-D-glycerate <=> ADP + 3-Phospho-D-glyceroyl phosphate (R01512, EC 2.7.2.3). Catalysed by phosphoglycerate kinase: LH22_06355.
Step 4: 3-Phospho-D-glycerate <=> 2-Phospho-D-glycerate. 2-Phospho-D-glycerate <=> 3-Phospho-D-glycerate (R01518, EC 5.4.2.11). Catalysed by 2,3-bisphosphoglycerate-dependent phosphoglycerate mutase: gpmA (LH22_16465); 2,3-bisphosphoglycerate-dependent phosphoglycerate mutase: LH22_19185.
Step 5: 2-Phospho-D-glycerate <=> Phosphoenolpyruvate. 2-Phospho-D-glycerate <=> Phosphoenolpyruvate + H2O (R00658, EC 4.2.1.11). Catalysed by enolase 1/2/3: eno (LH22_06935).
Step 6: Phosphoenolpyruvate => Pyruvate. ATP + Pyruvate <=> ADP + Phosphoenolpyruvate (R00200, EC 2.7.1.40). Catalysed by pyruvate kinase: LH22_11215, LH22_13855.

## Ornithine biosynthesis, glutamate => ornithine (module M00028, complete in this genome)
Step 1: L-Glutamate => N-Acetyl-L-glutamate. Acetyl-CoA + L-Glutamate <=> CoA + N-Acetyl-L-glutamate (R00259, EC 2.3.1.1). Catalysed by amino-acid N-acetyltransferase: LH22_06775.
Step 2: N-Acetyl-L-glutamate => N-Acetyl-L-glutamate 5-phosphate. ATP + N-Acetyl-L-glutamate <=> ADP + N-Acetyl-L-glutamate 5-phosphate (R02649, EC 2.7.2.8). Catalysed by acetylglutamate kinase: LH22_03035.
Step 3: N-Acetyl-L-glutamate 5-phosphate => N-Acetyl-L-glutamate 5-semialdehyde. N-Acetyl-L-glutamate 5-semialdehyde + Orthophosphate + NADP+ <=> N-Acetyl-L-glutamate 5-phosphate + NADPH + H+ (R03443, EC 1.2.1.38). Catalysed by N-acetyl-gamma-glutamyl-phosphate reductase: LH22_03030.
Step 4: N-Acetyl-L-glutamate 5-semialdehyde => N-Acetylornithine. N-Acetylornithine + 2-Oxoglutarate <=> N-Acetyl-L-glutamate 5-semialdehyde + L-Glutamate (R02283, EC 2.6.1.11). Catalysed by acetylornithine/N-succinyldiaminopimelate aminotransferase: argD.
Step 5: N-Acetylornithine => L-Ornithine. N-Acetylornithine + H2O <=> Acetate + L-Ornithine (R00669, EC 3.5.1.16). Catalysed by acetylornithine deacetylase: LH22_03025.

## Pentose phosphate pathway, non-oxidative phase, fructose-6P => ribose-5P (module M00007, complete in this genome)
Step 1: D-Fructose 6-phosphate + D-Glyceraldehyde 3-phosphate <=> D-Erythrose 4-phosphate + D-Xylulose 5-phosphate (R01067, EC 2.2.1.1). Catalysed by transketolase: LH22_00700, LH22_00705, LH22_06345, LH22_08280, LH22_13045, LH22_14495, LH22_14500.
Step 2: D-Erythrose 4-phosphate + D-Fructose 6-phosphate <=> Sedoheptulose 7-phosphate + D-Glyceraldehyde 3-phosphate. Sedoheptulose 7-phosphate + D-Glyceraldehyde 3-phosphate <=> D-Erythrose 4-phosphate + D-Fructose 6-phosphate (R08575, EC 2.2.1.2). Catalysed by transaldolase: LH22_08285, LH22_19135.
Step 3: Sedoheptulose 7-phosphate + D-Glyceraldehyde 3-phosphate <=> D-Ribose 5-phosphate + D-Xylulose 5-phosphate (R01641, EC 2.2.1.1). Catalysed by transketolase: LH22_00700, LH22_00705, LH22_06345, LH22_08280, LH22_13045, LH22_14495, LH22_14500.
Step 4: D-Xylulose 5-phosphate <=> D-Ribulose 5-phosphate. D-Ribulose 5-phosphate <=> D-Xylulose 5-phosphate (R01529, EC 5.1.3.1). Catalysed by ribulose-phosphate 3-epimerase: LH22_03895.
Step 5: D-Ribulose 5-phosphate <=> D-Ribose 5-phosphate. D-Ribose 5-phosphate <=> D-Ribulose 5-phosphate (R01056, EC 5.3.1.6). Catalysed by ribose 5-phosphate isomerase A: LH22_06400; ribose 5-phosphate isomerase B: LH22_13040.

## Serine biosynthesis, glycerate-3P => serine (module M00020, complete in this genome)
Step 1: 3-Phospho-D-glycerate <=> 3-Phosphonooxypyruvate. 3-Phospho-D-glycerate + NAD+ <=> 3-Phosphonooxypyruvate + NADH + H+ (R01513, EC 1.1.1.95). Catalysed by D-3-phosphoglycerate dehydrogenase / 2-oxoglutarate reductase: LH22_06405, LH22_18710.
Step 2: 3-Phosphonooxypyruvate <=> O-Phospho-L-serine. O-Phospho-L-serine + 2-Oxoglutarate <=> 3-Phosphonooxypyruvate + L-Glutamate (R04173, EC 2.6.1.52). Catalysed by phosphoserine aminotransferase: LH22_15580.
Step 3: O-Phospho-L-serine => L-Serine. O-Phospho-L-serine + H2O <=> L-Serine + Orthophosphate (R00582, EC 3.1.3.3). Catalysed by phosphoserine phosphatase: serB (LH22_19285).

## Phenylalanine biosynthesis, chorismate => phenylpyruvate => phenylalanine (module M00024, complete in this genome)
Step 1: Chorismate <=> Prephenate (R01715, EC 5.4.99.5). Catalysed by chorismate mutase / prephenate dehydratase: pheA (LH22_07315); chorismate mutase / prephenate dehydrogenase: tyrA (LH22_07310).
Step 2: Prephenate => Phenylpyruvate. Prephenate <=> Phenylpyruvate + H2O + CO2 (R01373, EC 4.2.1.51, 4.2.1.91). Catalysed by cyclohexadienyl dehydratase: LH22_05445; chorismate mutase / prephenate dehydratase: pheA.
Step 3: Phenylpyruvate => L-Phenylalanine. L-Phenylalanine + 2-Oxoglutarate <=> Phenylpyruvate + L-Glutamate (R00694, EC 2.6.1.1, 2.6.1.57, 2.6.1.9). Catalysed by aspartate aminotransferase: LH22_00205; aspartate aminotransferase: LH22_15480; histidinol-phosphate aminotransferase: LH22_09785; aromatic-amino-acid transaminase: LH22_00655.

## Tyrosine biosynthesis, chorismate => HPP => tyrosine (module M00025, complete in this genome)
Step 1: Chorismate => Prephenate. Reaction R01715 (pheA, tyrA), as in step 1 of module M00024.
Step 2: Prephenate => 3-(4-Hydroxyphenyl)pyruvate. Prephenate + NAD+ <=> 3-(4-Hydroxyphenyl)pyruvate + CO2 + NADH + H+ (R01728, EC 1.3.1.12). Catalysed by chorismate mutase / prephenate dehydrogenase: tyrA.
Step 3: 3-(4-Hydroxyphenyl)pyruvate => L-Tyrosine. L-Tyrosine + 2-Oxoglutarate <=> 3-(4-Hydroxyphenyl)pyruvate + L-Glutamate (R00734, EC 2.6.1.1, 2.6.1.57, 2.6.1.9). Catalysed by aspartate aminotransferase: LH22_00205; aspartate aminotransferase: LH22_15480; histidinol-phosphate aminotransferase: LH22_09785; aromatic-amino-acid transaminase: LH22_00655.

## Citrate cycle, first carbon oxidation, oxaloacetate => 2-oxoglutarate (module M00010, complete in this genome)
Step 1: Oxaloacetate + Acetyl-CoA => Citrate. Citrate + CoA <=> Acetyl-CoA + H2O + Oxaloacetate (R00351, EC 2.3.3.1). Catalysed by citrate synthase: gltA (LH22_16630).
Step 2: Citrate => Isocitrate. Citrate <=> cis-Aconitate + H2O (R01325, EC 4.2.1.3). Catalysed by aconitate hydratase 2 / 2-methylisocitrate dehydratase: LH22_18735; aconitate hydratase A / 2-methylisocitrate dehydratase: LH22_11905. Then: Isocitrate <=> cis-Aconitate + H2O (R01900, EC 4.2.1.3). Catalysed by aconitate hydratase 2 / 2-methylisocitrate dehydratase: LH22_18735; aconitate hydratase A / 2-methylisocitrate dehydratase: LH22_11905. Alternatively: Citrate <=> Isocitrate (R01324, EC 4.2.1.3). Catalysed by aconitate hydratase 2 / 2-methylisocitrate dehydratase: LH22_18735; aconitate hydratase A / 2-methylisocitrate dehydratase: LH22_11905.
Step 3: Isocitrate => 2-Oxoglutarate. Isocitrate + NADP+ <=> Oxalosuccinate + NADPH + H+ (R01899, EC 1.1.1.42). Catalysed by isocitrate dehydrogenase: LH22_14600. Then: Oxalosuccinate <=> 2-Oxoglutarate + CO2 (R00268, EC 1.1.1.42). Catalysed by isocitrate dehydrogenase: LH22_14600. Alternatively: Isocitrate + NADP+ <=> 2-Oxoglutarate + CO2 + NADPH + H+ (R00267, EC 1.1.1.42). Catalysed by isocitrate dehydrogenase: LH22_14600.

## Proline biosynthesis, glutamate => proline (module M00015, complete in this genome)
Step 1: L-Glutamate => L-Glutamyl 5-phosphate. ATP + L-Glutamate <=> ADP + L-Glutamyl 5-phosphate (R00239, EC 2.7.2.11). Catalysed by glutamate 5-kinase: LH22_18065.
Step 2: L-Glutamyl 5-phosphate => L-Glutamate 5-semialdehyde. L-Glutamate 5-semialdehyde + Orthophosphate + NADP+ <=> L-Glutamyl 5-phosphate + NADPH + H+ (R03313, EC 1.2.1.41). Catalysed by glutamate-5-semialdehyde dehydrogenase: LH22_18060.
Step 3: L-Glutamate 5-semialdehyde => (S)-1-Pyrroline-5-carboxylate. L-Glutamate 5-semialdehyde <=> (S)-1-Pyrroline-5-carboxylate + H2O (R03314). Non-enzymatic.
Step 4: (S)-1-Pyrroline-5-carboxylate => L-Proline. L-Proline + NADP+ <=> (S)-1-Pyrroline-5-carboxylate + NADPH + H+ (R01251, EC 1.5.1.2). Catalysed by pyrroline-5-carboxylate reductase: LH22_17865.

## Arginine biosynthesis, ornithine => arginine (module M00844, complete in this genome)
Step 1: Carbamoyl phosphate + L-Ornithine => L-Citrulline. Carbamoyl phosphate + L-Ornithine <=> Orthophosphate + L-Citrulline (R01398, EC 2.1.3.3). Catalysed by ornithine carbamoyltransferase: LH22_19595.
Step 2: L-Citrulline + L-Aspartate => N-(L-Arginino)succinate. ATP + L-Citrulline + L-Aspartate <=> AMP + Diphosphate + N-(L-Arginino)succinate (R01954, EC 6.3.4.5). Catalysed by argininosuccinate synthase: LH22_03040.
Step 3: N-(L-Arginino)succinate => L-Arginine + Fumarate. N-(L-Arginino)succinate <=> Fumarate + L-Arginine (R01086, EC 4.3.2.1). Catalysed by argininosuccinate lyase: LH22_03045, LH22_16125.

## Cysteine biosynthesis, serine => cysteine (module M00021, complete in this genome)
Step 1: L-Serine => O-Acetyl-L-serine. L-Serine + Acetyl-CoA <=> O-Acetyl-L-serine + CoA (R00586, EC 2.3.1.30). Catalysed by serine O-acetyltransferase: cysE (LH22_02880).
Step 2: O-Acetyl-L-serine + Hydrogen sulfide => L-Cysteine. O-Acetyl-L-serine + Hydrogen sulfide <=> L-Cysteine + Acetate (R00897, EC 2.5.1.47). Catalysed by cysteine synthase: LH22_08385.

## Isoleucine biosynthesis, pyruvate => 2-oxobutanoate (module M00535, partly present)
Step 1: Pyruvate => (R)-2-Methylmalate. Reaction R07399. No gene is listed for this step.
Step 2: (R)-2-Methylmalate => 2-Methylmaleate. (R)-2-Methylmalate <=> 2-Methylmaleate + H2O (R03896, EC 4.2.1.35). Catalysed by 3-isopropylmalate/(R)-2-methylmalate dehydratase large subunit: LH22_18960; 3-isopropylmalate/(R)-2-methylmalate dehydratase small subunit: leuD (LH22_18965).
Step 3: 2-Methylmaleate => D-erythro-3-Methylmalate. 2-Methylmaleate + H2O <=> D-erythro-3-Methylmalate (R03898, EC 4.2.1.35). Catalysed by 3-isopropylmalate/(R)-2-methylmalate dehydratase large subunit: LH22_18960; 3-isopropylmalate/(R)-2-methylmalate dehydratase small subunit: leuD.
Step 4: D-erythro-3-Methylmalate => 2-Oxobutanoate. 2-Oxobutanoate + CO2 + NADH + H+ <=> D-erythro-3-Methylmalate + NAD+ (R00994, EC 1.1.1.85). Catalysed by 3-isopropylmalate dehydrogenase: LH22_18955.

## Cysteine biosynthesis, methionine => cysteine (module M00609, partly present)
Step 1: L-Methionine => S-Adenosyl-L-methionine. Orthophosphate + Diphosphate + S-Adenosyl-L-methionine <=> ATP + L-Methionine + H2O (R00177, EC 2.5.1.6). Catalysed by S-adenosylmethionine synthetase: LH22_06195.
Step 2: S-Adenosyl-L-methionine => S-Adenosyl-L-homocysteine. Reaction R10404. No gene is listed for this step.
Step 3: S-Adenosyl-L-homocysteine => S-Ribosyl-L-homocysteine. S-Adenosyl-L-homocysteine + H2O <=> S-Ribosyl-L-homocysteine + Adenine (R00194, EC 3.2.2.9). Catalysed by adenosylhomocysteine nucleosidase: LH22_18545.
Step 4: S-Ribosyl-L-homocysteine => L-Homocysteine. S-Ribosyl-L-homocysteine <=> (S)-4,5-Dihydroxypentane-2,3-dione + L-Homocysteine (R01291, EC 4.4.1.21). Catalysed by S-ribosylhomocysteine lyase: LH22_07260.
Step 5: L-Homocysteine => L-Cystathionine. Reaction R10305. No gene is listed for this step.
Step 6: L-Cystathionine => L-Cysteine. Reaction R01001. No gene is listed for this step.

## Formaldehyde assimilation, ribulose monophosphate pathway (module M00345, partly present)
Step 1: D-Ribulose 5-phosphate + Formaldehyde <=> D-arabino-Hex-3-ulose 6-phosphate. Reaction R05338. No gene is listed for this step.
Step 2: D-arabino-Hex-3-ulose 6-phosphate <=> D-Fructose 6-phosphate. Reaction R05339. No gene is listed for this step.
Step 3: D-Fructose 6-phosphate <=> D-Fructose 1,6-bisphosphate. ATP + D-Fructose 6-phosphate <=> ADP + D-Fructose 1,6-bisphosphate (R00756, EC 2.7.1.11). Catalysed by 6-phosphofructokinase 1: LH22_02910, LH22_13330.
Step 4: D-Fructose 1,6-bisphosphate <=> D-Glyceraldehyde 3-phosphate. D-Fructose 1,6-bisphosphate <=> Glycerone phosphate + D-Glyceraldehyde 3-phosphate (R01068, EC 4.1.2.13). Catalysed by fructose-bisphosphate aldolase, class II: LH22_05455, LH22_05460, LH22_06360, LH22_10430, LH22_13315; fructose-bisphosphate aldolase, class I: LH22_09430.

## Further reactions
* N-Acetyl-L-citrulline => L-Citrulline. N-Acetyl-L-citrulline + H2O <=> Acetate + L-Citrulline (R09107, EC 3.5.1.16). Catalysed by acetylornithine deacetylase: LH22_03025.
* L-Threonine => 2-Oxobutanoate. L-Threonine <=> 2-Oxobutanoate + Ammonia (R00996, EC 4.3.1.19). Catalysed by threonine dehydratase: LH22_03155.
* O-Phospho-L-homoserine => L-Threonine. O-Phospho-L-homoserine + H2O <=> L-Threonine + Orthophosphate (R01466, EC 4.2.3.1). Catalysed by threonine synthase: LH22_19150.
* Prephenate => L-Arogenate. Oxaloacetate + L-Arogenate <=> L-Aspartate + Prephenate (R01731, EC 2.6.1.57). Catalysed by aromatic-amino-acid transaminase: LH22_00655.
* L-Arogenate => L-Phenylalanine. L-Arogenate <=> L-Phenylalanine + H2O + CO2 (R00691, EC 4.2.1.51, 4.2.1.91). Catalysed by cyclohexadienyl dehydratase: LH22_05445; chorismate mutase / prephenate dehydratase: pheA.
* D-Ribose 5-phosphate => 5-Phospho-alpha-D-ribose 1-diphosphate. ATP + D-Ribose 5-phosphate <=> AMP + 5-Phospho-alpha-D-ribose 1-diphosphate (R01049, EC 2.7.6.1). Catalysed by ribose-phosphate pyrophosphokinase: LH22_10950.
* 3-Methyl-2-oxobutanoic acid => alpha-Isopropylmalate. alpha-Isopropylmalate + CoA <=> Acetyl-CoA + 3-Methyl-2-oxobutanoic acid + H2O (R01213, EC 2.3.3.13). Catalysed by 2-isopropylmalate synthase: LH22_13380, LH22_18950.
* alpha-Isopropylmalate => (2R,3S)-3-Isopropylmalate. (2R,3S)-3-Isopropylmalate <=> alpha-Isopropylmalate (R10170, EC 4.2.1.33). Catalysed by 3-isopropylmalate/(R)-2-methylmalate dehydratase large subunit: LH22_18960; 3-isopropylmalate/(R)-2-methylmalate dehydratase small subunit: leuD.
* (2R,3S)-3-Isopropylmalate => 4-Methyl-2-oxopentanoate. (2R,3S)-3-Isopropylmalate + NAD+ <=> 4-Methyl-2-oxopentanoate + CO2 + NADH + H+ (R10052, EC 1.1.1.85). Catalysed by 3-isopropylmalate dehydrogenase: LH22_18955.
* L-Aspartate <=> Oxaloacetate. L-Aspartate + 2-Oxoglutarate <=> Oxaloacetate + L-Glutamate (R00355, EC 2.6.1.1). Catalysed by aspartate aminotransferase: LH22_00205; aspartate aminotransferase: LH22_15480.
* L-Aspartate => L-Asparagine. ATP + L-Aspartate + L-Glutamine + H2O <=> AMP + Diphosphate + L-Asparagine + L-Glutamate (R00578, EC 6.3.5.4). Catalysed by asparagine synthase (glutamine-hydrolysing): asnB (LH22_16765).
* L-Glutamate => L-Glutamine. ATP + L-Glutamate + Ammonia <=> ADP + Orthophosphate + L-Glutamine (R00253, EC 6.3.1.2). Catalysed by glutamine synthetase: glnA (LH22_02565).
* L-Glutamine => L-Glutamate. 2 L-Glutamate + NADP+ <=> L-Glutamine + 2-Oxoglutarate + NADPH + H+ (R00114, EC 1.4.1.13). Catalysed by glutamate synthase (NADPH) large chain: LH22_19995.
* L-Threonine <=> Glycine. L-Threonine <=> Glycine + Acetaldehyde (R00751, EC 4.1.2.48). Catalysed by threonine aldolase: LH22_15695.
* Glycine <=> L-Serine. 5,10-Methylenetetrahydrofolate + Glycine + H2O <=> Tetrahydrofolate + L-Serine (R00945, EC 2.1.2.1). Catalysed by glycine hydroxymethyltransferase: LH22_07805.
* L-Serine => Pyruvate. L-Serine <=> Pyruvate + Ammonia (R00220, EC 4.3.1.17, 4.3.1.19). Catalysed by L-serine dehydratase: LH22_11455; threonine dehydratase: LH22_03155.
* 2-Oxoglutarate <=> L-Glutamate. L-Alanine + 2-Oxoglutarate <=> Pyruvate + L-Glutamate (R00258, EC 2.6.1.2). Catalysed by alanine-synthesizing transaminase: LH22_08925.
* (S)-1-Pyrroline-5-carboxylate => L-Proline. L-Proline + NAD+ <=> (S)-1-Pyrroline-5-carboxylate + NADH + H+ (R01248, EC 1.5.1.2). Catalysed by pyrroline-5-carboxylate reductase: LH22_17865.
* O-Phospho-L-serine => L-Cysteine. O-Phospho-L-serine + Hydrogen sulfide <=> L-Cysteine + Orthophosphate (R07274, EC 2.5.1.47). Catalysed by cysteine synthase: LH22_08385.
* O-Acetyl-L-serine => S-Sulfo-L-cysteine. O-Acetyl-L-serine + Thiosulfate <=> S-Sulfo-L-cysteine + Acetate (R03132, EC 2.5.1.144). Catalysed by S-sulfo-L-cysteine synthase (O-acetyl-L-serine-dependent): cysM (LH22_08350).
* L-Histidinol => L-Histidine. L-Histidinol + 2 NAD+ + H2O <=> L-Histidine + 2 NADH + 2 H+ (R01158, EC 1.1.1.23). Catalysed by histidinol dehydrogenase: hisD.
* L-Leucine <=> 4-Methyl-2-oxopentanoate. L-Leucine + 2-Oxoglutarate <=> 4-Methyl-2-oxopentanoate + L-Glutamate (R01090, EC 2.6.1.42). Catalysed by branched-chain amino acid aminotransferase: LH22_03145.

## Modules complete in this genome
* Valine/isoleucine biosynthesis, pyruvate => valine / 2-oxobutanoate => isoleucine (M00019)
* Serine biosynthesis, glycerate-3P => serine (M00020)
* Cysteine biosynthesis, serine => cysteine (M00021)
* Shikimate pathway, phosphoenolpyruvate + erythrose-4P => chorismate (M00022)
* Tryptophan biosynthesis, chorismate => tryptophan (M00023)
* Phenylalanine biosynthesis, chorismate => phenylpyruvate => phenylalanine (M00024)
* Tyrosine biosynthesis, chorismate => HPP => tyrosine (M00025)
* Histidine biosynthesis, PRPP => histidine (M00026)
* Ornithine biosynthesis, glutamate => ornithine (M00028)
* Citrate cycle, first carbon oxidation, oxaloacetate => 2-oxoglutarate (M00010)
* Glycolysis, core module involving three-carbon compounds (M00002)
* PRPP biosynthesis, ribose-5P => PRPP (M00005)
* Pentose phosphate pathway, non-oxidative phase, fructose-6P => ribose-5P (M00007)
* Proline biosynthesis, glutamate => proline (M00015)
* Lysine biosynthesis, succinyl-DAP pathway, aspartate => lysine (M00016)
* Methionine biosynthesis, aspartate => homoserine => methionine (M00017)
* Threonine biosynthesis, aspartate => homoserine => threonine (M00018)
* Isoleucine biosynthesis, threonine => 2-oxobutanoate => isoleucine (M00570)
* Leucine biosynthesis, 2-oxoisovalerate => 2-oxoisocaproate (M00432)
* Arginine biosynthesis, ornithine => arginine (M00844)
